Glycerophospholipid metabolism in Clostridium asparagiforme DSM 15981
Subsystem of EMBL GEMs Clostridium asparagiforme DSM 15981, a genome-scale metabolic model of Clostridium asparagiforme DSM 15981. It holds 132 reactions and 20 genes.
The model file names no subsystems; reactions are grouped by the subsystem or pathway that their identifiers have in BiGG, VMH, KEGG or MetaCyc, so a group may be only a fragment of its pathway.

1. Acyl-(acyl carrier protein):phosphate acyltransferase (C12:0) (ACPPAT120)
   Dodecanoyl-ACP (n-C12:0ACP) + H+ + Phosphate => Acyl carrier protein + Dodecanoly-phosphate (n-C12:0)  (cytosol)
   Genes: plsX

2. Acyl-phosphate:glycerol-3-phosphate acyltransferase (C12:0) (APG3PAT120)
   Dodecanoly-phosphate (n-C12:0) + Glycerol 3-phosphate => 1-dodecanoyl-sn-glycerol 3-phosphate + H+ + Phosphate  (cytosol)
   Genes: WP_007711593.1

3. 1-tetradecanoyl-sn-glycerol 3-phosphate O-acyltransferase (n-C12:0) (AGPAT120), EC 2.3.1.51
   1-dodecanoyl-sn-glycerol 3-phosphate + Dodecanoyl-ACP (n-C12:0ACP) => Acyl carrier protein + 1,2-didodecanoyl-sn-glycerol 3-phosphate  (cytosol)
   Genes: NQ535_RS28500 or NQ535_RS26140

4. CDP-diacylglycerol synthetase (n-C12:0) (DASYN120), EC 2.7.7.41
   CTP + H+ + 1,2-didodecanoyl-sn-glycerol 3-phosphate => CDP-1,2-didodecanoylglycerol + Diphosphate  (cytosol)
   Genes: NQ535_RS10935 or WP_007720027.1

5. Phosphatidylglycerol synthase (n-C12:0) (PGSA120), EC 2.7.8.5
   CDP-1,2-didodecanoylglycerol + Glycerol 3-phosphate => CMP + H+ + Phosphatidylglycerophosphate (didodecanoyl, n-C12:0)  (cytosol)
   Genes: pgsA

6. Phosphatidylserine syntase (n-C12:0) (PSSA120), EC 2.7.8.8
   CDP-1,2-didodecanoylglycerol + L-Serine => CMP + H+ + Phosphatidylserine (didodecanoyl, n-C12:0)  (cytosol)
   Genes: NQ535_RS08875 or WP_007718238.1

7. Phosphatidylserine decarboxylase (n-C12:0) (PSD120), EC 4.1.1.65
   H+ + Phosphatidylserine (didodecanoyl, n-C12:0) => CO2 + Phosphatidylethanolamine (didodecanoyl, n-C12:0)  (cytosol)
   Genes: NQ535_RS22440

8. Acylphosphatase (C12:0) (APH120)
   Dodecanoly-phosphate (n-C12:0) + H2O => Dodecanoate (n-C12:0) + 2 H+ + Phosphate  (cytosol)
   Genes: WP_007711444.1

9. 2-acyl-glycerophospho-glycerol acyltransferase (n-C12:0) (2AGPGAT120)
   2-Acyl-sn-glycero-3-phosphoglycerol (n-C12:0) + ATP + Dodecanoate (n-C12:0) => AMP + Phosphatidylglycerol (didodecanoyl, n-C12:0) + Diphosphate  (cytosol)

10. Acyl-(acyl carrier protein):phosphate acyltransferase (C14:0) (ACPPAT140)
   H+ + Myristoyl-ACP (n-C14:0ACP) + Phosphate => Acyl carrier protein + Tetradecanoyl-phosphate (n-C14:0)  (cytosol)
   Genes: plsX

11. Acyl-phosphate:glycerol-3-phosphate acyltransferase (C14:0) (APG3PAT140)
   Glycerol 3-phosphate + Tetradecanoyl-phosphate (n-C14:0) => 1-tetradecanoyl-sn-glycerol 3-phosphate + H+ + Phosphate  (cytosol)
   Genes: WP_007711593.1

12. 1-tetradecanoyl-sn-glycerol 3-phosphate O-acyltransferase (n-C14:0) (AGPAT140), EC 2.3.1.51
   1-tetradecanoyl-sn-glycerol 3-phosphate + Myristoyl-ACP (n-C14:0ACP) => Acyl carrier protein + 1,2-ditetradecanoyl-sn-glycerol 3-phosphate  (cytosol)
   Genes: NQ535_RS28500 or NQ535_RS26140

13. CDP-diacylglycerol synthetase (n-C14:0) (DASYN140), EC 2.7.7.41
   CTP + H+ + 1,2-ditetradecanoyl-sn-glycerol 3-phosphate => CDP-1,2-ditetradecanoylglycerol + Diphosphate  (cytosol)
   Genes: NQ535_RS10935 or WP_007720027.1

14. Phosphatidylglycerol synthase (n-C14:0) (PGSA140)
   CDP-1,2-ditetradecanoylglycerol + Glycerol 3-phosphate => CMP + H+ + Phosphatidylglycerophosphate (ditetradecanoyl, n-C14:0)  (cytosol)
   Genes: pgsA

15. Phosphatidylserine syntase (n-C14:0) (PSSA140)
   CDP-1,2-ditetradecanoylglycerol + L-Serine => CMP + H+ + Phosphatidylserine (ditetradecanoyl, n-C14:0)  (cytosol)
   Genes: NQ535_RS08875 or WP_007718238.1

16. Phosphatidylserine decarboxylase (n-C14:0) (PSD140)
   H+ + Phosphatidylserine (ditetradecanoyl, n-C14:0) => CO2 + Phosphatidylethanolamine (ditetradecanoyl, n-C14:0)  (cytosol)
   Genes: NQ535_RS22440

17. Acylphosphatase (C14:0) (APH140)
   H2O + Tetradecanoyl-phosphate (n-C14:0) => 2 H+ + Phosphate + Tetradecanoate (n-C14:0)  (cytosol)
   Genes: WP_007711444.1

18. 2-acyl-glycerophospho-glycerol acyltransferase (n-C14:0) (2AGPGAT140)
   2-Acyl-sn-glycero-3-phosphoglycerol (n-C14:0) + ATP + Tetradecanoate (n-C14:0) => AMP + Phosphatidylglycerol (ditetradecanoyl, n-C14:0) + Diphosphate  (cytosol)

19. Acyl-(acyl carrier protein):phosphate acyltransferase (C14:1) (ACPPAT141)
   H+ + Phosphate + Cis-tetradec-7-enoyl-[acyl-carrier protein] (n-C14:1) => Acyl carrier protein + Tetradecanoyl-phosphate (n-C14:1)  (cytosol)
   Genes: plsX

20. Acyl-phosphate:glycerol-3-phosphate acyltransferase (C14:1) (APG3PAT141)
   Glycerol 3-phosphate + Tetradecanoyl-phosphate (n-C14:1) => 1-tetradec-7-enoyl-sn-glycerol 3-phosphate + H+ + Phosphate  (cytosol)
   Genes: WP_007711593.1

21. 1-tetradec-7-enoyl-sn-glycerol 3-phosphate O-acyltransferase (n-C14:1) (AGPAT141), EC 2.3.1.51
   1-tetradec-7-enoyl-sn-glycerol 3-phosphate + Cis-tetradec-7-enoyl-[acyl-carrier protein] (n-C14:1) => Acyl carrier protein + 1,2-ditetradec-7-enoyl-sn-glycerol 3-phosphate  (cytosol)
   Genes: NQ535_RS28500

22. CDP-diacylglycerol synthetase (n-C14:1) (DASYN141), EC 2.7.7.41
   CTP + H+ + 1,2-ditetradec-7-enoyl-sn-glycerol 3-phosphate => CDP-1,2-ditetradec-7-enoylglycerol + Diphosphate  (cytosol)
   Genes: WP_007720027.1

23. Phosphatidylglycerol synthase (n-C14:1) (PGSA141)
   CDP-1,2-ditetradec-7-enoylglycerol + Glycerol 3-phosphate => CMP + H+ + Phosphatidylglycerophosphate (ditetradec-7-enoyl, n-C14:1)  (cytosol)

24. Phosphatidylglycerol phosphate phosphatase (n-C14:1) (PGPP141)
   H2O + Phosphatidylglycerophosphate (ditetradec-7-enoyl, n-C14:1) => Phosphatidylglycerol (ditetradec-7-enoyl, n-C14:1) + Phosphate  (cytosol)

25. Acylphosphatase (C14:1) (APH141)
   H2O + Tetradecanoyl-phosphate (n-C14:1) => 2 H+ + Phosphate + Tetradecenoate (n-C14:1)  (cytosol)
   Genes: WP_007711444.1

26. 2-acyl-glycerophospho-ethanolamine acyltransferase (n-C14:1) (2AGPEAT141)
   2-Acyl-sn-glycero-3-phosphoethanolamine (n-C14:1) + ATP + Tetradecenoate (n-C14:1) => AMP + Phosphatidylethanolamine (ditetradec-7-enoyl, n-C14:1) + Diphosphate  (cytosol)

27. Acyl-(acyl carrier protein):phosphate acyltransferase (C16:0) (ACPPAT160)
   H+ + Palmitoyl-ACP (n-C16:0ACP) + Phosphate => Acyl carrier protein + Hexadecanoyl-phosphate (n-C16:0)  (cytosol)
   Genes: plsX

28. Acyl-phosphate:glycerol-3-phosphate acyltransferase (C16:0) (APG3PAT160)
   Glycerol 3-phosphate + Hexadecanoyl-phosphate (n-C16:0) => 1-hexadecanoyl-sn-glycerol 3-phosphate + H+ + Phosphate  (cytosol)
   Genes: WP_007711593.1

29. 1-hexadecanoyl-sn-glycerol 3-phosphate O-acyltransferase (n-C16:0) (AGPAT160), EC 2.3.1.51
   1-hexadecanoyl-sn-glycerol 3-phosphate + Palmitoyl-ACP (n-C16:0ACP) => Acyl carrier protein + 1,2-dihexadecanoyl-sn-glycerol 3-phosphate  (cytosol)
   Genes: NQ535_RS28500 or NQ535_RS26140

30. CDP-diacylglycerol synthetase (n-C16:0) (DASYN160), EC 2.7.7.41
   CTP + H+ + 1,2-dihexadecanoyl-sn-glycerol 3-phosphate => CDP-1,2-dihexadecanoylglycerol + Diphosphate  (cytosol)
   Genes: NQ535_RS10935 or WP_007720027.1

31. CDPPT160
   CDP-1,2-dihexadecanoylglycerol + Myo-Inositol => CMP + H+ + Phosphatidyl 1D myo inositol  (cytosol)

32. Phosphatidylglycerol synthase (n-C16:0) (PGSA160), EC 2.7.8.5
   CDP-1,2-dihexadecanoylglycerol + Glycerol 3-phosphate => CMP + H+ + Phosphatidylglycerophosphate (dihexadecanoyl, n-C16:0)  (cytosol)
   Genes: pgsA

33. Phosphatidylserine syntase (n-C16:0) (PSSA160), EC 2.7.8.8
   CDP-1,2-dihexadecanoylglycerol + L-Serine => CMP + H+ + Phosphatidylserine (dihexadecanoyl, n-C16:0)  (cytosol)
   Genes: NQ535_RS08875 or WP_007718238.1

34. Phosphatidylserine decarboxylase (n-C16:0) (PSD160), EC 4.1.1.65
   H+ + Phosphatidylserine (dihexadecanoyl, n-C16:0) => CO2 + Phosphatidylethanolamine (dihexadecanoyl, n-C16:0)  (cytosol)
   Genes: NQ535_RS22440

35. Acylphosphatase (C16:0) (APH160)
   H2O + Hexadecanoyl-phosphate (n-C16:0) => 2 H+ + Hexadecanoate (n-C16:0) + Phosphate  (cytosol)
   Genes: WP_007711444.1

36. 2-acyl-glycerophospho-glycerol acyltransferase (n-C16:0) (2AGPGAT160)
   2-Acyl-sn-glycero-3-phosphoglycerol (n-C16:0) + ATP + Hexadecanoate (n-C16:0) => AMP + Phosphatidylglycerol (dihexadecanoyl, n-C16:0) + Diphosphate  (cytosol)

37. Acyl-(acyl carrier protein):phosphate acyltransferase (C16:1) (ACPPAT161)
   H+ + Cis-hexadec-9-enoyl-[acyl-carrier protein] (n-C16:1) + Phosphate => Acyl carrier protein + Hexadecanoyl-phosphate (n-C16:1)  (cytosol)
   Genes: plsX

38. Acyl-phosphate:glycerol-3-phosphate acyltransferase (C16:1) (APG3PAT161)
   Glycerol 3-phosphate + Hexadecanoyl-phosphate (n-C16:1) => 1-hexadec-9-enoyl-sn-glycerol 3-phosphate + H+ + Phosphate  (cytosol)
   Genes: WP_007711593.1

39. 1-hexadec-7-enoyl-sn-glycerol 3-phosphate O-acyltransferase (n-C16:1) (AGPAT161), EC 2.3.1.51
   1-hexadec-9-enoyl-sn-glycerol 3-phosphate + Cis-hexadec-9-enoyl-[acyl-carrier protein] (n-C16:1) => Acyl carrier protein + 1,2-dihexadec-9-enoyl-sn-glycerol 3-phosphate  (cytosol)
   Genes: NQ535_RS28500 or NQ535_RS26140

40. CDP-diacylglycerol synthetase (n-C16:1) (DASYN161), EC 2.7.7.41
   CTP + H+ + 1,2-dihexadec-9-enoyl-sn-glycerol 3-phosphate => CDP-1,2-dihexadec-9-enoylglycerol + Diphosphate  (cytosol)
   Genes: NQ535_RS10935 or WP_007720027.1

41. Phosphatidylglycerol synthase (n-C16:1) (PGSA161), EC 2.7.8.5
   CDP-1,2-dihexadec-9-enoylglycerol + Glycerol 3-phosphate => CMP + H+ + Phosphatidylglycerophosphate (dihexadec-9-enoyl, n-C16:1)  (cytosol)
   Genes: pgsA

42. Phosphatidylglycerol phosphate phosphatase (n-C16:1) (PGPP161), EC 3.1.3.27
   H2O + Phosphatidylglycerophosphate (dihexadec-9-enoyl, n-C16:1) => Phosphatidylglycerol (dihexadec-9-enoyl, n-C16:1) + Phosphate  (cytosol)

43. Phosphatidylserine syntase (n-C16:1) (PSSA161), EC 2.7.8.8
   CDP-1,2-dihexadec-9-enoylglycerol + L-Serine => CMP + H+ + Phosphatidylserine (dihexadec-9-enoyl, n-C16:1)  (cytosol)
   Genes: NQ535_RS08875 or WP_007718238.1

44. Phosphatidylserine decarboxylase (n-C16:1) (PSD161), EC 4.1.1.65
   H+ + Phosphatidylserine (dihexadec-9-enoyl, n-C16:1) => CO2 + Phosphatidylethanolamine (dihexadec-9enoyl, n-C16:1)  (cytosol)
   Genes: NQ535_RS22440

45. Acyl-(acyl carrier protein):phosphate acyltransferase (C18:0) (ACPPAT180)
   H+ + Octadecanoyl-ACP (n-C18:0ACP) + Phosphate => Acyl carrier protein + Octadecanoyl-phosphate (n-C18:0)  (cytosol)
   Genes: plsX

46. Acyl-phosphate:glycerol-3-phosphate acyltransferase (C18:0) (APG3PAT180)
   Glycerol 3-phosphate + Octadecanoyl-phosphate (n-C18:0) => 1-octadecanoyl-sn-glycerol 3-phosphate + H+ + Phosphate  (cytosol)
   Genes: WP_007711593.1

47. 1-octadecanoyl-sn-glycerol 3-phosphate O-acyltransferase (n-C18:0) (AGPAT180), EC 2.3.1.51
   1-octadecanoyl-sn-glycerol 3-phosphate + Octadecanoyl-ACP (n-C18:0ACP) => Acyl carrier protein + 1,2-dioctadecanoyl-sn-glycerol 3-phosphate  (cytosol)
   Genes: NQ535_RS28500 or NQ535_RS26140

48. CDP-diacylglycerol synthetase (n-C18:0) (DASYN180), EC 2.7.7.41
   CTP + H+ + 1,2-dioctadecanoyl-sn-glycerol 3-phosphate => CDP-1,2-dioctadecanoylglycerol + Diphosphate  (cytosol)
   Genes: NQ535_RS10935 or WP_007720027.1

49. Phosphatidylglycerol synthase (n-C18:0) (PGSA180), EC 2.7.8.5
   CDP-1,2-dioctadecanoylglycerol + Glycerol 3-phosphate => CMP + H+ + Phosphatidylglycerophosphate (dioctadecanoyl, n-C18:0)  (cytosol)
   Genes: pgsA

50. Phosphatidylglycerol phosphate phosphatase (n-C18:0) (PGPP180), EC 3.1.3.27
   H2O + Phosphatidylglycerophosphate (dioctadecanoyl, n-C18:0) => Phosphatidylglycerol (dioctadecanoyl, n-C18:0) + Phosphate  (cytosol)

51. Phosphatidylserine syntase (n-C18:0) (PSSA180), EC 2.7.8.8
   CDP-1,2-dioctadecanoylglycerol + L-Serine => CMP + H+ + Phosphatidylserine (dioctadecanoyl, n-C18:0)  (cytosol)
   Genes: NQ535_RS08875 or WP_007718238.1

52. Phosphatidylserine decarboxylase (n-C18:0) (PSD180), EC 4.1.1.65
   H+ + Phosphatidylserine (dioctadecanoyl, n-C18:0) => CO2 + Phosphatidylethanolamine (dioctadecanoyl, n-C18:0)  (cytosol)
   Genes: NQ535_RS22440

53. Acyl-(acyl carrier protein):phosphate acyltransferase (C18:1) (ACPPAT181)
   H+ + Cis-octadec-11-enoyl-[acyl-carrier protein] (n-C18:1) + Phosphate => Acyl carrier protein + Octadecanoyl-phosphate (n-C18:1)  (cytosol)
   Genes: plsX

54. Acyl-phosphate:glycerol-3-phosphate acyltransferase (C18:1) (APG3PAT181)
   Glycerol 3-phosphate + Octadecanoyl-phosphate (n-C18:1) => 1-octadec-11-enoyl-sn-glycerol 3-phosphate + H+ + Phosphate  (cytosol)
   Genes: WP_007711593.1

55. 1-octadec-7-enoyl-sn-glycerol 3-phosphate O-acyltransferase (n-C18:1) (AGPAT181), EC 2.3.1.51
   1-octadec-11-enoyl-sn-glycerol 3-phosphate + Cis-octadec-11-enoyl-[acyl-carrier protein] (n-C18:1) => Acyl carrier protein + 1,2-dioctadec-11-enoyl-sn-glycerol 3-phosphate  (cytosol)
   Genes: NQ535_RS28500 or NQ535_RS26140

56. CDP-diacylglycerol synthetase (n-C18:1) (DASYN181), EC 2.7.7.41
   CTP + H+ + 1,2-dioctadec-11-enoyl-sn-glycerol 3-phosphate => CDP-1,2-dioctadec-11-enoylglycerol + Diphosphate  (cytosol)
   Genes: NQ535_RS10935 or WP_007720027.1

57. Phosphatidylglycerol synthase (n-C18:1) (PGSA181), EC 2.7.8.5
   CDP-1,2-dioctadec-11-enoylglycerol + Glycerol 3-phosphate => CMP + H+ + Phosphatidylglycerophosphate (dioctadec-11-enoyl, n-C18:1)  (cytosol)
   Genes: pgsA

58. Phosphatidylglycerol phosphate phosphatase (n-C18:1) (PGPP181), EC 3.1.3.27
   H2O + Phosphatidylglycerophosphate (dioctadec-11-enoyl, n-C18:1) => Phosphatidylglycerol (dioctadec-11-enoyl, n-C18:1) + Phosphate  (cytosol)

59. Phosphatidylserine syntase (n-C18:1) (PSSA181), EC 2.7.8.8
   CDP-1,2-dioctadec-11-enoylglycerol + L-Serine => CMP + H+ + Phosphatidylserine (dioctadec-11-enoyl, n-C18:1)  (cytosol)
   Genes: NQ535_RS08875 or WP_007718238.1

60. Phosphatidylserine decarboxylase (n-C18:1) (PSD181), EC 4.1.1.65
   H+ + Phosphatidylserine (dioctadec-11-enoyl, n-C18:1) => CO2 + Phosphatidylethanolamine (dioctadec-11-enoyl, n-C18:1)  (cytosol)
   Genes: NQ535_RS22440

61. Diacylglycerol kinase (n-C12:0) (DAGK120)
   1,2-Diacyl-sn-glycerol (didodecanoyl, n-C12:0) + ATP => ADP + H+ + 1,2-didodecanoyl-sn-glycerol 3-phosphate  (cytosol)
   Genes: NQ535_RS21855

62. Diacylglycerol kinase (n-C14:0) (DAGK140)
   1,2-Diacyl-sn-glycerol (ditetradecanoyl, n-C14:0) + ATP => ADP + H+ + 1,2-ditetradecanoyl-sn-glycerol 3-phosphate  (cytosol)
   Genes: NQ535_RS21855

63. Diacylglycerol kinase (n-C14:1) (DAGK141)
   1,2-Diacyl-sn-glycerol (ditetradec-7-enoyl, n-C14:1) + ATP => ADP + H+ + 1,2-ditetradec-7-enoyl-sn-glycerol 3-phosphate  (cytosol)
   Genes: NQ535_RS21855

64. Diacylglycerol kinase (n-C16:0) (DAGK160), EC 2.7.1.107
   1,2-Diacyl-sn-glycerol (dihexadecanoyl, n-C16:0) + ATP => ADP + H+ + 1,2-dihexadecanoyl-sn-glycerol 3-phosphate  (cytosol)
   Genes: NQ535_RS21855

65. Diacylglycerol kinase (n-C16:1) (DAGK161)
   1,2-Diacyl-sn-glycerol (dihexadec-9-enoyl, n-C16:1) + ATP => ADP + H+ + 1,2-dihexadec-9-enoyl-sn-glycerol 3-phosphate  (cytosol)
   Genes: NQ535_RS21855

66. Diacylglycerol kinase (n-C18:0) (DAGK180)
   1,2-Diacyl-sn-glycerol (dioctadecanoyl, n-C18:0) + ATP => ADP + H+ + 1,2-dioctadecanoyl-sn-glycerol 3-phosphate  (cytosol)
   Genes: NQ535_RS21855

67. Diacylglycerol kinase (n-C18:1) (DAGK181)
   1,2-Diacyl-sn-glycerol (dioctadec-11-enoyl, n-C18:1) + ATP => ADP + H+ + 1,2-dioctadec-11-enoyl-sn-glycerol 3-phosphate  (cytosol)
   Genes: NQ535_RS21855

68. Glycerophosphodiester phosphodiesterase (Glycerophosphocholine) (GPDDA1), EC 3.1.4.46
   Sn-Glycero-3-phosphocholine + H2O => Choline + Glycerol 3-phosphate + H+  (cytosol)
   Genes: NQ535_RS20015 or WP_007714374.1 or WP_007715664.1 or NQ535_RS26570

69. Glycerol-3-phosphate acyltransferase (C12:0) (G3PAT120), EC 2.3.1.15
   Dodecanoyl-ACP (n-C12:0ACP) + Glycerol 3-phosphate => 1-dodecanoyl-sn-glycerol 3-phosphate + Acyl carrier protein  (cytosol)
   Genes: plsX

70. Glycerol-3-phosphate acyltransferase (C14:0) (G3PAT140), EC 2.3.1.15
   Glycerol 3-phosphate + Myristoyl-ACP (n-C14:0ACP) => 1-tetradecanoyl-sn-glycerol 3-phosphate + Acyl carrier protein  (cytosol)
   Genes: plsX

71. Glycerol-3-phosphate acyltransferase (C16:0) (G3PAT160), EC 2.3.1.15
   Glycerol 3-phosphate + Palmitoyl-ACP (n-C16:0ACP) => 1-hexadecanoyl-sn-glycerol 3-phosphate + Acyl carrier protein  (cytosol)
   Genes: plsX

72. Glycerol-3-phosphate acyltransferase (C16:1) (G3PAT161), EC 2.3.1.15
   Glycerol 3-phosphate + Cis-hexadec-9-enoyl-[acyl-carrier protein] (n-C16:1) => 1-hexadec-9-enoyl-sn-glycerol 3-phosphate + Acyl carrier protein  (cytosol)
   Genes: plsX

73. Glycerol-3-phosphate acyltransferase (C18:0) (G3PAT180), EC 2.3.1.15
   Glycerol 3-phosphate + Octadecanoyl-ACP (n-C18:0ACP) => 1-octadecanoyl-sn-glycerol 3-phosphate + Acyl carrier protein  (cytosol)
   Genes: plsX

74. Glycerol-3-phosphate acyltransferase (C18:1) (G3PAT181), EC 2.3.1.15
   Glycerol 3-phosphate + Cis-octadec-11-enoyl-[acyl-carrier protein] (n-C18:1) => 1-octadec-11-enoyl-sn-glycerol 3-phosphate + Acyl carrier protein  (cytosol)
   Genes: plsX

75. Glycerol-3-phosphate dehydrogenase (NAD) (G3PD1), EC 1.1.1.94
   Glycerol 3-phosphate + NAD+ <=> Dihydroxyacetone phosphate + H+ + NADH  (cytosol)
   Genes: WP_007715673.1 or NQ535_RS14695

76. Glycerophosphodiester phosphodiesterase (Glycerophosphoserine) (GPDDA3), EC 3.1.4.46
   Glycerophosphoserine + H2O => Glycerol 3-phosphate + H+ + L-Serine  (cytosol)
   Genes: WP_007714374.1 or WP_007715664.1 or NQ535_RS26570

77. Glycerophosphodiester phosphodiesterase (Glycerophosphoglycerol) (GPDDA4), EC 3.1.4.46
   Glycerophosphoglycerol + H2O => Glycerol + Glycerol 3-phosphate + H+  (cytosol)
   Genes: WP_007714374.1 or WP_007715664.1 or NQ535_RS26570

78. Glycerophosphodiester phosphodiesterase (Glycerophosphoinositol) (GPDDA5), EC 3.1.4.44
   Sn-Glycero-3-phospho-1-inositol + H2O => Glycerol 3-phosphate + H+ + Myo-Inositol  (cytosol)
   Genes: WP_007714374.1 or WP_007715664.1 or NQ535_RS26570

79. Lysophospholipase L2 (2-acylglycerophosphotidate, n-C18:0) (LPLIPAL2A180), EC 3.1.1.5
   2-octadecanoyl-sn-glycerol 3-phosphate + H2O => Glycerol 3-phosphate + 2 H+ + Octadecanoate (n-C18:0)  (cytosol)

80. Lysophospholipase L2 (2-acylglycerophosphoethanolamine, n-C16:0) (LPLIPAL2E160), EC 3.1.1.5
   2-Acyl-sn-glycero-3-phosphoethanolamine (n-C16:0) + H2O => Sn-Glycero-3-phosphoethanolamine + H+ + Hexadecanoate (n-C16:0)  (cytosol)
   Genes: NQ535_RS00205

81. Glycerophosphodiester phosphodiesterase (Glycerophosphoethanolamine) (GPDDA2), EC 3.1.4.46
   Sn-Glycero-3-phosphoethanolamine + H2O => Ethanolamine + Glycerol 3-phosphate + H+  (cytosol)
   Genes: NQ535_RS20015 or WP_007714374.1 or WP_007715664.1 or NQ535_RS26570

82. Lysophospholipase L2 (2-acylglycerophosphoethanolamine, n-C16:1) (LPLIPAL2E161)
   2-Acyl-sn-glycero-3-phosphoethanolamine (n-C16:1) + H2O => Sn-Glycero-3-phosphoethanolamine + H+ + Hexadecenoate (n-C16:1)  (cytosol)

83. Lysophospholipase L2 (2-acylglycerophosphoethanolamine, n-C18:0) (LPLIPAL2E180), EC 3.1.1.5
   2-Acyl-sn-glycero-3-phosphoethanolamine (n-C18:0) + H2O => Sn-Glycero-3-phosphoethanolamine + H+ + Octadecanoate (n-C18:0)  (cytosol)
   Genes: NQ535_RS00205

84. Phosphatidate phosphatase (periplasmic, n-C12:0) (PAPA120pp)
   H2O + 1,2-didodecanoyl-sn-glycerol 3-phosphate => 1,2-Diacyl-sn-glycerol (didodecanoyl, n-C12:0) + Phosphate  (periplasm)

85. Phosphatidate phosphatase (periplasmic, n-C14:0) (PAPA140pp)
   H2O + 1,2-ditetradecanoyl-sn-glycerol 3-phosphate => 1,2-Diacyl-sn-glycerol (ditetradecanoyl, n-C14:0) + Phosphate  (periplasm)

86. Phosphatidylglycerol phosphate phosphatase (periplasm, n-C14:0) (PGPP120pp), EC 3.1.3.27
   H2O + Phosphatidylglycerophosphate (didodecanoyl, n-C12:0) => Phosphatidylglycerol (didodecanoyl, n-C12:0) + Phosphate  (periplasm)

87. Phospholipase A1 (phosphatidylglycerol, n-C12:0) (periplasm) (PLIPA1G120pp)
   H2O + Phosphatidylglycerol (didodecanoyl, n-C12:0) => 2-Acyl-sn-glycero-3-phosphoglycerol (n-C12:0) + Dodecanoate (n-C12:0) + H+  (periplasm)

88. Phospholipase A2 (phosphatidylglycerol, n-C12:0) (periplasm) (PLIPA2G120pp)
   H2O + Phosphatidylglycerol (didodecanoyl, n-C12:0) => 1-Acyl-sn-glycero-3-phosphoglycerol (n-C12:0) + Dodecanoate (n-C12:0) + H+  (periplasm)

89. Lysophospholipase L1 (2-acylglycerophosphoglycerol, n-C12:0) (periplasm) (LPLIPAL1G120pp)
   1-Acyl-sn-glycero-3-phosphoglycerol (n-C12:0) + H2O => Dodecanoate (n-C12:0) + Glycerophosphoglycerol + H+  (periplasm)

90. Phosphatidylglycerol phosphate phosphatase (periplasm, n-C14:0) (PGPP140pp)
   H2O + Phosphatidylglycerophosphate (ditetradecanoyl, n-C14:0) => Phosphatidylglycerol (ditetradecanoyl, n-C14:0) + Phosphate  (periplasm)

91. Phospholipase A1 (phosphatidylglycerol, n-C14:0) (periplasm) (PLIPA1G140pp)
   H2O + Phosphatidylglycerol (ditetradecanoyl, n-C14:0) => 2-Acyl-sn-glycero-3-phosphoglycerol (n-C14:0) + H+ + Tetradecanoate (n-C14:0)  (periplasm)

92. Phospholipase A2 (phosphatidylglycerol, n-C14:0) (periplasm) (PLIPA2G140pp)
   H2O + Phosphatidylglycerol (ditetradecanoyl, n-C14:0) => 1-Acyl-sn-glycero-3-phosphoglycerol (n-C14:0) + H+ + Tetradecanoate (n-C14:0)  (periplasm)

93. Lysophospholipase L1 (2-acylglycerophosphoglycerol, n-C14:0) (periplasm) (LPLIPAL1G140pp)
   1-Acyl-sn-glycero-3-phosphoglycerol (n-C14:0) + H2O => Glycerophosphoglycerol + H+ + Tetradecanoate (n-C14:0)  (periplasm)

94. Phosphatidylglycerol phosphate phosphatase (periplasm, n-C14:1) (PGPP141pp)
   H2O + Phosphatidylglycerophosphate (ditetradec-7-enoyl, n-C14:1) => Phosphatidylglycerol (ditetradec-7-enoyl, n-C14:1) + Phosphate  (periplasm)

95. Cardiolipin synthase (periplasmic, n-C14:1) (CLPNS141pp)
   2 Phosphatidylglycerol (ditetradec-7-enoyl, n-C14:1) <=> Cardiolipin (tetratetradec-7-enoyl, n-C14:1) + Glycerol  (periplasm)
   Genes: NQ535_RS09845

96. Cardiolipin hydrolase (periplasm, n-C14:1) (CLPNH141pp)
   Cardiolipin (tetratetradec-7-enoyl, n-C14:1) + H2O => H+ + 1,2-ditetradec-7-enoyl-sn-glycerol 3-phosphate + Phosphatidylglycerol (ditetradec-7-enoyl, n-C14:1)  (periplasm)

97. Phosphatidate phosphatase (periplasmic, n-C14:1) (PAPA141pp)
   H2O + 1,2-ditetradec-7-enoyl-sn-glycerol 3-phosphate => 1,2-Diacyl-sn-glycerol (ditetradec-7-enoyl, n-C14:1) + Phosphate  (periplasm)

98. Phospholipase A2 (phosphatidate, n-C14:1) (periplasm) (PLIPA2A141pp), EC 3.1.1.4
   H2O + 1,2-ditetradec-7-enoyl-sn-glycerol 3-phosphate => 1-tetradec-7-enoyl-sn-glycerol 3-phosphate + H+ + Tetradecenoate (n-C14:1)  (periplasm)

99. Lysophospholipase L1 (2-acylglycerophosphotidate, n-C14:1) (periplasm) (LPLIPAL1A141pp), EC 3.1.1.5
   1-tetradec-7-enoyl-sn-glycerol 3-phosphate + H2O => Glycerol 3-phosphate + H+ + Tetradecenoate (n-C14:1)  (periplasm)

100. Cardiolipin synthase (periplasmic, n-C16:1) (CLPNS161pp)
   2 Phosphatidylglycerol (dihexadec-9-enoyl, n-C16:1) <=> Cardiolipin (tetrahexadec-9-enoyl, n-C16:1) + Glycerol  (periplasm)
   Genes: NQ535_RS09845

101. Cardiolipin hydrolase (periplasm, n-C16:1) (CLPNH161pp)
   Cardiolipin (tetrahexadec-9-enoyl, n-C16:1) + H2O => H+ + 1,2-dihexadec-9-enoyl-sn-glycerol 3-phosphate + Phosphatidylglycerol (dihexadec-9-enoyl, n-C16:1)  (periplasm)

102. Phosphatidate phosphatase (periplasmic, n-C16:1) (PAPA161pp)
   H2O + 1,2-dihexadec-9-enoyl-sn-glycerol 3-phosphate => 1,2-Diacyl-sn-glycerol (dihexadec-9-enoyl, n-C16:1) + Phosphate  (periplasm)

103. Phospholipase A2 (phosphatidylglycerol, n-C16:1) (periplasm) (PLIPA2G161pp)
   H2O + Phosphatidylglycerol (dihexadec-9-enoyl, n-C16:1) => 1-Acyl-sn-glycero-3-phosphoglycerol (n-C16:1) + H+ + Hexadecenoate (n-C16:1)  (periplasm)

104. Lysophospholipase L1 (2-acylglycerophosphoglycerol, n-C16:1) (periplasm) (LPLIPAL1G161pp)
   1-Acyl-sn-glycero-3-phosphoglycerol (n-C16:1) + H2O => Glycerophosphoglycerol + H+ + Hexadecenoate (n-C16:1)  (periplasm)

105. Cardiolipin synthase (periplasmic, n-C18:0) (CLPNS180pp)
   2 Phosphatidylglycerol (dioctadecanoyl, n-C18:0) <=> Cardiolipin (tetraoctadecanoyl, n-C18:0) + Glycerol  (periplasm)
   Genes: NQ535_RS09845

106. Cardiolipin hydrolase (periplasm, n-C18:0) (CLPNH180pp)
   Cardiolipin (tetraoctadecanoyl, n-C18:0) + H2O => H+ + 1,2-dioctadecanoyl-sn-glycerol 3-phosphate + Phosphatidylglycerol (dioctadecanoyl, n-C18:0)  (periplasm)

107. Phosphatidate phosphatase (periplasmic, n-C18:0) (PAPA180pp)
   H2O + 1,2-dioctadecanoyl-sn-glycerol 3-phosphate => 1,2-Diacyl-sn-glycerol (dioctadecanoyl, n-C18:0) + Phosphate  (periplasm)

108. Phospholipase A1 (phosphatidate, n-C18:0) (periplasm) (PLIPA1A180pp), EC 3.1.1.32
   H2O + 1,2-dioctadecanoyl-sn-glycerol 3-phosphate => 2-octadecanoyl-sn-glycerol 3-phosphate + Octadecanoate (n-C18:0)  (periplasm)

109. Phospholipase A2 (phosphatidate, n-C18:0) (periplasm) (PLIPA2A180pp), EC 3.1.1.4
   H2O + 1,2-dioctadecanoyl-sn-glycerol 3-phosphate => 1-octadecanoyl-sn-glycerol 3-phosphate + H+ + Octadecanoate (n-C18:0)  (periplasm)

110. Lysophospholipase L1 (2-acylglycerophosphotidate, n-C18:0) (periplasm) (LPLIPAL1A180pp), EC 3.1.1.5
   1-octadecanoyl-sn-glycerol 3-phosphate + H2O => Glycerol 3-phosphate + H+ + Octadecanoate (n-C18:0)  (periplasm)

111. Cardiolipin synthase (periplasmic, n-C18:1) (CLPNS181pp)
   2 Phosphatidylglycerol (dioctadec-11-enoyl, n-C18:1) <=> Cardiolipin (tetraoctadec-11-enoyl, n-C18:1) + Glycerol  (periplasm)
   Genes: NQ535_RS09845

112. Cardiolipin hydrolase (periplasm, n-C18:1) (CLPNH181pp)
   Cardiolipin (tetraoctadec-11-enoyl, n-C18:1) + H2O => H+ + 1,2-dioctadec-11-enoyl-sn-glycerol 3-phosphate + Phosphatidylglycerol (dioctadec-11-enoyl, n-C18:1)  (periplasm)

113. Phosphatidate phosphatase (periplasmic, n-C18:1) (PAPA181pp)
   H2O + 1,2-dioctadec-11-enoyl-sn-glycerol 3-phosphate => 1,2-Diacyl-sn-glycerol (dioctadec-11-enoyl, n-C18:1) + Phosphate  (periplasm)

114. Phosphatidylglycerol phosphate phosphatase (periplasm, n-C16:0) (PGPP160pp), EC 3.1.3.27
   H2O + Phosphatidylglycerophosphate (dihexadecanoyl, n-C16:0) => Phosphatidylglycerol (dihexadecanoyl, n-C16:0) + Phosphate  (periplasm)

115. Phospholipase A1 (phosphatidylglycerol, n-C16:0) (periplasm) (PLIPA1G160pp)
   H2O + Phosphatidylglycerol (dihexadecanoyl, n-C16:0) => 2-Acyl-sn-glycero-3-phosphoglycerol (n-C16:0) + H+ + Hexadecanoate (n-C16:0)  (periplasm)

116. Phospholipase A2 (phosphatidylglycerol, n-C16:0) (periplasm) (PLIPA2G160pp)
   H2O + Phosphatidylglycerol (dihexadecanoyl, n-C16:0) => 1-Acyl-sn-glycero-3-phosphoglycerol (n-C16:0) + H+ + Hexadecanoate (n-C16:0)  (periplasm)

117. Lysophospholipase L1 (2-acylglycerophosphoglycerol, n-C16:0) (periplasm) (LPLIPAL1G160pp)
   1-Acyl-sn-glycero-3-phosphoglycerol (n-C16:0) + H2O => Glycerophosphoglycerol + H+ + Hexadecanoate (n-C16:0)  (periplasm)

118. Phosphatidylglycerol phosphate phosphatase (periplasm, n-C16:1) (PGPP161pp), EC 3.1.3.27
   H2O + Phosphatidylglycerophosphate (dihexadec-9-enoyl, n-C16:1) => Phosphatidylglycerol (dihexadec-9-enoyl, n-C16:1) + Phosphate  (periplasm)

119. Phosphatidylglycerol phosphate phosphatase (periplasm, n-C18:0) (PGPP180pp), EC 3.1.3.27
   H2O + Phosphatidylglycerophosphate (dioctadecanoyl, n-C18:0) => Phosphatidylglycerol (dioctadecanoyl, n-C18:0) + Phosphate  (periplasm)

120. Phosphatidylglycerol phosphate phosphatase (periplasm, n-C18:1) (PGPP181pp), EC 3.1.3.27
   H2O + Phosphatidylglycerophosphate (dioctadec-11-enoyl, n-C18:1) => Phosphatidylglycerol (dioctadec-11-enoyl, n-C18:1) + Phosphate  (periplasm)

121. Phospholipase A1 (phosphatidylethanolamine, n-C14:1) (periplasm) (PLIPA1E141pp)
   H2O + Phosphatidylethanolamine (ditetradec-7-enoyl, n-C14:1) => 2-Acyl-sn-glycero-3-phosphoethanolamine (n-C14:1) + H+ + Tetradecenoate (n-C14:1)  (periplasm)

122. Phospholipase A1 (phosphatidylethanolamine, n-C16:0) (periplasm) (PLIPA1E160pp), EC 3.1.1.32
   H2O + Phosphatidylethanolamine (dihexadecanoyl, n-C16:0) => 2-Acyl-sn-glycero-3-phosphoethanolamine (n-C16:0) + H+ + Hexadecanoate (n-C16:0)  (periplasm)

123. Phospholipase A1 (phosphatidylethanolamine, n-C16:1) (periplasm) (PLIPA1E161pp)
   H2O + Phosphatidylethanolamine (dihexadec-9enoyl, n-C16:1) => 2-Acyl-sn-glycero-3-phosphoethanolamine (n-C16:1) + H+ + Hexadecenoate (n-C16:1)  (periplasm)

124. Phospholipase A1 (phosphatidylethanolamine, n-C18:0) (periplasm) (PLIPA1E180pp), EC 3.1.1.32
   H2O + Phosphatidylethanolamine (dioctadecanoyl, n-C18:0) => 2-Acyl-sn-glycero-3-phosphoethanolamine (n-C18:0) + H+ + Octadecanoate (n-C18:0)  (periplasm)

125. Phospholipase A2 (phosphatidate, n-C16:0) (periplasm) (PLIPA2A160pp), EC 3.1.1.4
   H2O + 1,2-dihexadecanoyl-sn-glycerol 3-phosphate => 1-hexadecanoyl-sn-glycerol 3-phosphate + H+ + Hexadecanoate (n-C16:0)  (periplasm)

126. Lysophospholipase L1 (2-acylglycerophosphotidate, n-C16:0) (periplasm) (LPLIPAL1A160pp), EC 3.1.1.5
   1-hexadecanoyl-sn-glycerol 3-phosphate + H2O => Glycerol 3-phosphate + H+ + Hexadecanoate (n-C16:0)  (periplasm)

127. Phospholipase A2 (phosphatidylethanolamine, n-C12:0) (periplasm) (PLIPA2E120pp)
   H2O + Phosphatidylethanolamine (didodecanoyl, n-C12:0) => 1-Acyl-sn-glycero-3-phosphoethanolamine (n-C12:0) + Dodecanoate (n-C12:0) + H+  (periplasm)

128. Lysophospholipase L1 (2-acylglycerophosphoethanolamine, n-C12:0) (periplasm) (LPLIPAL1E120pp)
   1-Acyl-sn-glycero-3-phosphoethanolamine (n-C12:0) + H2O => Dodecanoate (n-C12:0) + Sn-Glycero-3-phosphoethanolamine + H+  (periplasm)

129. Phospholipase A2 (phosphatidylethanolamine, n-C14:0) (periplasm) (PLIPA2E140pp)
   H2O + Phosphatidylethanolamine (ditetradecanoyl, n-C14:0) => 1-Acyl-sn-glycero-3-phosphoethanolamine (n-C14:0) + H+ + Tetradecanoate (n-C14:0)  (periplasm)

130. Lysophospholipase L1 (2-acylglycerophosphoethanolamine, n-C14:0) (periplasm) (LPLIPAL1E140pp)
   1-Acyl-sn-glycero-3-phosphoethanolamine (n-C14:0) + H2O => Sn-Glycero-3-phosphoethanolamine + H+ + Tetradecanoate (n-C14:0)  (periplasm)

131. Phospholipase A2 (phosphatidylethanolamine, n-C18:1) (periplasm) (PLIPA2E181pp)
   H2O + Phosphatidylethanolamine (dioctadec-11-enoyl, n-C18:1) => 1-Acyl-sn-glycero-3-phosphoethanolamine (n-C18:1) + H+ + Octadecenoate (n-C18:1)  (periplasm)

132. Lysophospholipase L1 (2-acylglycerophosphoethanolamine, n-C18:1) (periplasm) (LPLIPAL1E181pp)
   1-Acyl-sn-glycero-3-phosphoethanolamine (n-C18:1) + H2O => Sn-Glycero-3-phosphoethanolamine + H+ + Octadecenoate (n-C18:1)  (periplasm)

Genes: plsX, NQ535_RS28500, NQ535_RS26140, WP_007711593.1, WP_007711444.1, NQ535_RS09845, NQ535_RS21855, NQ535_RS10935, WP_007720027.1, WP_007715673.1, NQ535_RS14695, NQ535_RS20015, WP_007714374.1, WP_007715664.1, NQ535_RS26570, NQ535_RS00205, pgsA, NQ535_RS22440, NQ535_RS08875, WP_007718238.1